A KEGG organism pathway
Organism: Lactococcus lactis subsp. lactis KF147 (Prokaryotes > Bacteria > Bacilli > Lactococcus)
Genes are placed on KEGG's reference pathway by orthology. The organism may not use every step.

Reaction sequence 1
1. GTP => 2,5-Diamino-6-(5-phospho-D-ribosylamino)pyrimidin-4(3H)-one. GTP + 4 H2O <=> Formate + 2,5-Diamino-6-(5-phospho-D-ribosylamino)pyrimidin-4(3H)-one + 2 Orthophosphate (R00425, EC 3.5.4.25). Catalysed by GTP cyclohydrolase II: ribA (LLKF_0099); 3,4-dihydroxy 2-butanone 4-phosphate synthase / GTP cyclohydrolase II: ribA (LLKF_1017).
2. 2,5-Diamino-6-(5-phospho-D-ribosylamino)pyrimidin-4(3H)-one => 5-Amino-6-(5'-phosphoribosylamino)uracil. 2,5-Diamino-6-(5-phospho-D-ribosylamino)pyrimidin-4(3H)-one + H2O <=> 5-Amino-6-(5'-phosphoribosylamino)uracil + Ammonia (R03459, EC 3.5.4.26). Catalysed by diaminohydroxyphosphoribosylaminopyrimidine deaminase / 5-amino-6-(5-phosphoribosylamino)uracil reductase: ribG (LLKF_1015).
3. 5-Amino-6-(5'-phosphoribosylamino)uracil => 5-Amino-6-(5'-phospho-D-ribitylamino)uracil. 5-Amino-6-(5'-phospho-D-ribitylamino)uracil + NADP+ <=> 5-Amino-6-(5'-phosphoribosylamino)uracil + NADPH + H+ (R03458, EC 1.1.1.193). Catalysed by diaminohydroxyphosphoribosylaminopyrimidine deaminase / 5-amino-6-(5-phosphoribosylamino)uracil reductase: ribG.
4. 5-Amino-6-(5'-phospho-D-ribitylamino)uracil => 5-Amino-6-(1-D-ribitylamino)uracil. 5-Amino-6-(5'-phospho-D-ribitylamino)uracil + H2O <=> 5-Amino-6-(1-D-ribitylamino)uracil + Orthophosphate (R07280, EC 3.1.3.104). Catalysed by 5-amino-6-(5-phospho-D-ribitylamino)uracil phosphatase: yrjA (LLKF_1903).
5. New starting compound: D-Ribulose 5-phosphate => L-3,4-Dihydroxybutan-2-one 4-phosphate. D-Ribulose 5-phosphate <=> L-3,4-Dihydroxybutan-2-one 4-phosphate + Formate (R07281, EC 4.1.99.12). Catalysed by 3,4-dihydroxy 2-butanone 4-phosphate synthase / GTP cyclohydrolase II: ribA.
6. 5-Amino-6-(1-D-ribitylamino)uracil + L-3,4-Dihydroxybutan-2-one 4-phosphate => 6,7-Dimethyl-8-(D-ribityl)lumazine. 5-Amino-6-(1-D-ribitylamino)uracil + L-3,4-Dihydroxybutan-2-one 4-phosphate <=> 6,7-Dimethyl-8-(D-ribityl)lumazine + 2 H2O + Orthophosphate (R04457, EC 2.5.1.78). Catalysed by 6,7-dimethyl-8-ribityllumazine synthase: ribH (LLKF_1018).
7. 6,7-Dimethyl-8-(D-ribityl)lumazine => Riboflavin. 2 6,7-Dimethyl-8-(D-ribityl)lumazine <=> Riboflavin + 5-Amino-6-(1-D-ribitylamino)uracil (R00066, EC 2.5.1.9). Catalysed by riboflavin synthase: ribB (LLKF_1016).
8. Riboflavin => FMN. ATP + Riboflavin <=> ADP + FMN (R00549, EC 2.7.1.26). Catalysed by riboflavin kinase / FMN adenylyltransferase: ribF (LLKF_1153).
9. FMN => FAD. ATP + FMN <=> Diphosphate + FAD (R00161, EC 2.7.7.2). Catalysed by riboflavin kinase / FMN adenylyltransferase: ribF.

Reaction sequence 2
1. Chorismate <=> Isochorismate (R01717, EC 5.4.4.2). Catalysed by menaquinone-specific isochorismate synthase: menF (LLKF_0752).
2. Isochorismate => 2-Succinyl-5-enolpyruvyl-6-hydroxy-3-cyclohexene-1-carboxylate. Isochorismate + 2-Oxoglutarate <=> 2-Succinyl-5-enolpyruvyl-6-hydroxy-3-cyclohexene-1-carboxylate + CO2 (R08165, EC 2.2.1.9). Catalysed by 2-succinyl-5-enolpyruvyl-6-hydroxy-3-cyclohexene-1-carboxylate synthase: menD (LLKF_0751).
3. 2-Succinyl-5-enolpyruvyl-6-hydroxy-3-cyclohexene-1-carboxylate => (1R,6R)-6-Hydroxy-2-succinylcyclohexa-2,4-diene-1-carboxylate. 2-Succinyl-5-enolpyruvyl-6-hydroxy-3-cyclohexene-1-carboxylate <=> (1R,6R)-6-Hydroxy-2-succinylcyclohexa-2,4-diene-1-carboxylate + Pyruvate (R08166, EC 4.2.99.20). Catalysed by 2-succinyl-6-hydroxy-2,4-cyclohexadiene-1-carboxylate synthase: menX (LLKF_0750).
4. (1R,6R)-6-Hydroxy-2-succinylcyclohexa-2,4-diene-1-carboxylate => 2-Succinylbenzoate. 2-Succinylbenzoate + H2O <=> (1R,6R)-6-Hydroxy-2-succinylcyclohexa-2,4-diene-1-carboxylate (R04031, EC 4.2.1.113). Catalysed by o-succinylbenzoate synthase: menC (LLKF_0747).
5. 2-Succinylbenzoate => 2-Succinylbenzoyl-CoA. ATP + 2-Succinylbenzoate + CoA <=> AMP + Diphosphate + 2-Succinylbenzoyl-CoA (R04030, EC 6.2.1.26). Catalysed by o-succinylbenzoate---CoA ligase: menE (LLKF_0748).
6. 2-Succinylbenzoyl-CoA => 1,4-Dihydroxy-2-naphthoyl-CoA. 2-Succinylbenzoyl-CoA <=> 1,4-Dihydroxy-2-naphthoyl-CoA + H2O (R07263, EC 4.1.3.36). Catalysed by naphthoate synthase: menB (LLKF_0749).
7. 1,4-Dihydroxy-2-naphthoyl-CoA => 1,4-Dihydroxy-2-naphthoate. 1,4-Dihydroxy-2-naphthoyl-CoA + H2O <=> 1,4-Dihydroxy-2-naphthoate + CoA (R07262, EC 3.1.2.28). Catalysed by 1,4-dihydroxy-2-naphthoyl-CoA hydrolase: yhdA (LLKF_0746).
8. 1,4-Dihydroxy-2-naphthoate + all-trans-Polyprenyl diphosphate => Demethylmenaquinol. all-trans-Polyprenyl diphosphate + 1,4-Dihydroxy-2-naphthoate <=> Demethylmenaquinol + Diphosphate + CO2 (R10757, EC 2.5.1.74). Catalysed by 1,4-dihydroxy-2-naphthoate polyprenyltransferase: ybiG (LLKF_0179).
9. Demethylmenaquinol => Menaquinol. Demethylmenaquinol + S-Adenosyl-L-methionine <=> Menaquinol + S-Adenosyl-L-homocysteine (R09736, EC 2.1.1.163). Catalysed by demethylmenaquinone methyltransferase / 2-methoxy-6-polyprenyl-1,4-benzoquinol methylase: ubiE (LLKF_1828).

Reaction sequence 3 (genes listed for only part of it)
1. GTP => Formamidopyrimidine nucleoside triphosphate. GTP + H2O <=> Formamidopyrimidine nucleoside triphosphate (R00428, EC 3.5.4.16). Catalysed by GTP cyclohydrolase IA: folKE (LLKF_1180).
2. Formamidopyrimidine nucleoside triphosphate => 2,5-Diaminopyrimidine nucleoside triphosphate. Formamidopyrimidine nucleoside triphosphate + H2O <=> 2,5-Diaminopyrimidine nucleoside triphosphate + Formate (R05046, EC 3.5.4.16). Catalysed by GTP cyclohydrolase IA: folKE.
3. 2,5-Diaminopyrimidine nucleoside triphosphate <=> 2,5-Diamino-6-(5'-triphosphoryl-3',4'-trihydroxy-2'-oxopentyl)-amino-4-oxopyrimidine (R05048, EC 3.5.4.16). Catalysed by GTP cyclohydrolase IA: folKE.
4. 2,5-Diamino-6-(5'-triphosphoryl-3',4'-trihydroxy-2'-oxopentyl)-amino-4-oxopyrimidine => 7,8-Dihydroneopterin 3'-triphosphate. 7,8-Dihydroneopterin 3'-triphosphate + H2O <=> 2,5-Diamino-6-(5'-triphosphoryl-3',4'-trihydroxy-2'-oxopentyl)-amino-4-oxopyrimidine (R04639, EC 3.5.4.16). Catalysed by GTP cyclohydrolase IA: folKE.
5. 7,8-Dihydroneopterin 3'-triphosphate => Dihydroneopterin phosphate. 7,8-Dihydroneopterin 3'-triphosphate + H2O <=> Dihydroneopterin phosphate + Diphosphate (R04638, EC 3.6.1.67). Catalysed by dihydroneopterin triphosphate pyrophosphohydrolase: folQ (LLKF_1182).
6. Dihydroneopterin phosphate => 7,8-Dihydroneopterin. Reaction R04621. No gene is listed for this step.
7. 7,8-Dihydroneopterin => 6-(Hydroxymethyl)-7,8-dihydropterin. 7,8-Dihydroneopterin <=> Glycolaldehyde + 6-(Hydroxymethyl)-7,8-dihydropterin (R03504, EC 4.1.2.25). Catalysed by 7,8-dihydroneopterin aldolase/epimerase/oxygenase: folB (LLKF_1179).
8. 6-(Hydroxymethyl)-7,8-dihydropterin => 6-Hydroxymethyl-7,8-dihydropterin diphosphate. ATP + 6-(Hydroxymethyl)-7,8-dihydropterin <=> AMP + 6-Hydroxymethyl-7,8-dihydropterin diphosphate (R03503, EC 2.7.6.3). Catalysed by 2-amino-4-hydroxy-6-hydroxymethyldihydropteridine diphosphokinase: folKE.
9. From the product of step 7: 6-(Hydroxymethyl)-7,8-dihydropterin => Dihydropteroate. 6-(Hydroxymethyl)-7,8-dihydropterin + 4-Aminobenzoate <=> Dihydropteroate + H2O (R03066, EC 2.5.1.15). Catalysed by dihydropteroate synthase: folP (LLKF_1181).
10. From the product of step 8: 6-Hydroxymethyl-7,8-dihydropterin diphosphate => Dihydropteroate. 6-Hydroxymethyl-7,8-dihydropterin diphosphate + 4-Aminobenzoate <=> Diphosphate + Dihydropteroate (R03067, EC 2.5.1.15). Catalysed by dihydropteroate synthase: folP.
11. Dihydropteroate => Dihydrofolate. ATP + Dihydropteroate + L-Glutamate <=> ADP + Orthophosphate + Dihydrofolate (R02237, EC 6.3.2.12, 6.3.2.17). Catalysed by dihydrofolate synthase / folylpolyglutamate synthase: folC (LLKF_1183).
12. Dihydrofolate <=> Tetrahydrofolate. Tetrahydrofolate + NAD+ <=> Dihydrofolate + NADH + H+ (R00936, EC 1.5.1.3). Catalysed by dihydrofolate reductase: dfrA (LLKF_1175). Alternatively: Tetrahydrofolate + NADP+ <=> Dihydrofolate + NADPH + H+ (R00939, EC 1.5.1.3). Catalysed by dihydrofolate reductase: dfrA.

Reaction sequence 4
1. Pantothenate => D-4'-Phosphopantothenate. ATP + Pantothenate <=> ADP + D-4'-Phosphopantothenate (R03018, EC 2.7.1.33). Catalysed by type I pantothenate kinase: coaA (LLKF_1550).
2. D-4'-Phosphopantothenate => (R)-4'-Phosphopantothenoyl-L-cysteine. CTP + D-4'-Phosphopantothenate + L-Cysteine <=> CMP + Diphosphate + (R)-4'-Phosphopantothenoyl-L-cysteine (R04231, EC 6.3.2.5). Catalysed by phosphopantothenate---cysteine ligase (CTP): dfpB (LLKF_0552).
3. (R)-4'-Phosphopantothenoyl-L-cysteine => Pantetheine 4'-phosphate. (R)-4'-Phosphopantothenoyl-L-cysteine <=> Pantetheine 4'-phosphate + CO2 (R03269, EC 4.1.1.36). Catalysed by phosphopantothenoylcysteine decarboxylase: dfpA (LLKF_0551).
4. Pantetheine 4'-phosphate => Dephospho-CoA. ATP + Pantetheine 4'-phosphate <=> Diphosphate + Dephospho-CoA (R03035, EC 2.7.7.3). Catalysed by pantetheine-phosphate adenylyltransferase: coaD (LLKF_2408).
5. Dephospho-CoA => CoA. ATP + Dephospho-CoA <=> ADP + CoA (R00130, EC 2.7.1.24). Catalysed by dephospho-CoA kinase: coaE (LLKF_0641).

Reaction sequence 5
1. Tetrahydrofolate => 5,10-Methylenetetrahydrofolate. 5,10-Methylenetetrahydrofolate + Glycine + H2O <=> Tetrahydrofolate + L-Serine (R00945, EC 2.1.2.1). Catalysed by glycine hydroxymethyltransferase: glyA (LLKF_0579).
2. 5,10-Methylenetetrahydrofolate <=> 5,10-Methenyltetrahydrofolate. 5,10-Methylenetetrahydrofolate + NADP+ <=> 5,10-Methenyltetrahydrofolate + NADPH (R01220, EC 1.5.1.5). Catalysed by methylenetetrahydrofolate dehydrogenase (NADP+) / methenyltetrahydrofolate cyclohydrolase: folD (LLKF_0872).
3. 5,10-Methenyltetrahydrofolate <=> 10-Formyltetrahydrofolate. 5,10-Methenyltetrahydrofolate + H2O <=> 10-Formyltetrahydrofolate + H+ (R01655, EC 3.5.4.9). Catalysed by methylenetetrahydrofolate dehydrogenase (NADP+) / methenyltetrahydrofolate cyclohydrolase: folD.
4. 10-Formyltetrahydrofolate => Tetrahydrofolate. Tetrahydrofolate + Formate + ATP <=> ADP + Orthophosphate + 10-Formyltetrahydrofolate (R00943, EC 6.3.4.3). Catalysed by formate--tetrahydrofolate ligase: fhs (LLKF_0963).

Reaction sequence 6 (genes listed for only part of it)
1. Malonyl-[acyl-carrier protein] => Malonyl-[acp] methyl ester. Reaction R09543. No gene is listed for this step.
2. Malonyl-[acp] methyl ester => 3-Ketoglutaryl-[acp] methyl ester. Malonyl-[acp] methyl ester + Malonyl-[acyl-carrier protein] <=> 3-Ketoglutaryl-[acp] methyl ester + CO2 + Acyl-carrier protein (R10115, EC 2.3.1.179). Catalysed by 3-oxoacyl-[acyl-carrier-protein] synthase II: fabF (LLKF_0795).
3. 3-Ketoglutaryl-[acp] methyl ester => 3-Hydroxyglutaryl-[acp] methyl ester. 3-Ketoglutaryl-[acp] methyl ester + NADPH + H+ <=> 3-Hydroxyglutaryl-[acp] methyl ester + NADP+ (R10116, EC 1.1.1.100). Catalysed by 3-oxoacyl-[acyl-carrier protein] reductase: LLKF_0100, fabG (LLKF_0794), yiaB (LLKF_0814), fabG (LLKF_1959).
4. 3-Hydroxyglutaryl-[acp] methyl ester => Enoylglutaryl-[acp] methyl ester. 3-Hydroxyglutaryl-[acp] methyl ester <=> Enoylglutaryl-[acp] methyl ester + H2O (R10117, EC 4.2.1.59). Catalysed by 3-hydroxyacyl-[acyl-carrier-protein] dehydratase: fabZ (LLKF_0543), fabZ (LLKF_0797).
5. Enoylglutaryl-[acp] methyl ester => Glutaryl-[acp] methyl ester. Enoylglutaryl-[acp] methyl ester + NADPH + H+ <=> Glutaryl-[acp] methyl ester + NADP+ (R10118, EC 1.3.1.10). Catalysed by enoyl-[acyl-carrier protein] reductase I: fabI (LLKF_0544).
6. Glutaryl-[acp] methyl ester => 3-Ketopimeloyl-[acp] methyl ester. Glutaryl-[acp] methyl ester + Malonyl-[acyl-carrier protein] <=> 3-Ketopimeloyl-[acp] methyl ester + CO2 + Acyl-carrier protein (R10119, EC 2.3.1.179). Catalysed by 3-oxoacyl-[acyl-carrier-protein] synthase II: fabF.
7. 3-Ketopimeloyl-[acp] methyl ester => 3-Hydroxypimeloyl-[acp] methyl ester. 3-Ketopimeloyl-[acp] methyl ester + NADPH + H+ <=> 3-Hydroxypimeloyl-[acp] methyl ester + NADP+ (R10120, EC 1.1.1.100). Catalysed by 3-oxoacyl-[acyl-carrier protein] reductase: LLKF_0100, fabG, yiaB.
8. 3-Hydroxypimeloyl-[acp] methyl ester => Enoylpimeloyl-[acp] methyl ester. 3-Hydroxypimeloyl-[acp] methyl ester <=> Enoylpimeloyl-[acp] methyl ester + H2O (R10121, EC 4.2.1.59). Catalysed by 3-hydroxyacyl-[acyl-carrier-protein] dehydratase: fabZ.
9. Enoylpimeloyl-[acp] methyl ester => Pimeloyl-[acyl-carrier protein] methyl ester. Enoylpimeloyl-[acp] methyl ester + NADPH + H+ <=> Pimeloyl-[acyl-carrier protein] methyl ester + NADP+ (R10122, EC 1.3.1.10). Catalysed by enoyl-[acyl-carrier protein] reductase I: fabI.
10. Pimeloyl-[acyl-carrier protein] methyl ester => Pimeloyl-[acyl-carrier protein]. Reaction R09725. No gene is listed for this step.

Reaction sequence 7
1. L-Glutamine => Carbamoyl phosphate. 2 ATP + L-Glutamine + HCO3- + H2O <=> 2 ADP + Orthophosphate + L-Glutamate + Carbamoyl phosphate (R00575, EC 6.3.5.5). Catalysed by carbamoyl-phosphate synthase large subunit: carB (LLKF_1452); carbamoyl-phosphate synthase small subunit: carA (LLKF_1753).
2. Carbamoyl phosphate => N-Carbamoyl-L-aspartate. Carbamoyl phosphate + L-Aspartate <=> Orthophosphate + N-Carbamoyl-L-aspartate (R01397, EC 2.1.3.2). Catalysed by aspartate carbamoyltransferase catalytic subunit: pyrB (LLKF_1754).
3. N-Carbamoyl-L-aspartate => (S)-Dihydroorotate. (S)-Dihydroorotate + H2O <=> N-Carbamoyl-L-aspartate (R01993, EC 3.5.2.3). Catalysed by dihydroorotase: pyrC (LLKF_1097).
4. (S)-Dihydroorotate => Orotate. (S)-Dihydroorotate + Fumarate <=> Orotate + Succinate (R01867, EC 1.3.98.1). Catalysed by dihydroorotate dehydrogenase (fumarate): pydA (LLKF_1674). Alternatively: (S)-Dihydroorotate + NAD+ <=> Orotate + H+ + NADH (R01869, EC 1.3.1.14). Catalysed by dihydroorotate dehydrogenase electron transfer subunit: pyrZ (LLKF_1438); dihydroorotate dehydrogenase (NAD+) catalytic subunit: pyrD (LLKF_1437).
5. Orotate + 5-Phospho-alpha-D-ribose 1-diphosphate => Orotidine 5'-phosphate. Orotidine 5'-phosphate + Diphosphate <=> Orotate + 5-Phospho-alpha-D-ribose 1-diphosphate (R01870, EC 2.4.2.10). Catalysed by orotate phosphoribosyltransferase: pyrE (LLKF_1096).
6. Orotidine 5'-phosphate => UMP. Orotidine 5'-phosphate <=> UMP + CO2 (R00965, EC 4.1.1.23). Catalysed by orotidine-5'-phosphate decarboxylase: pyrF (LLKF_0102), pyrF (LLKF_1436).

Reaction sequence 8 (genes listed for only part of it)
1. IMP => N6-(1,2-Dicarboxyethyl)-AMP. GTP + IMP + L-Aspartate <=> GDP + Orthophosphate + N6-(1,2-Dicarboxyethyl)-AMP (R01135, EC 6.3.4.4). Catalysed by adenylosuccinate synthase: purA (LLKF_2129).
2. N6-(1,2-Dicarboxyethyl)-AMP => AMP. N6-(1,2-Dicarboxyethyl)-AMP <=> Fumarate + AMP (R01083, EC 4.3.2.2). Catalysed by adenylosuccinate lyase: purB (LLKF_1798).
3. AMP => ADP. ATP + AMP <=> 2 ADP (R00127, EC 2.7.4.3). Catalysed by adenylate kinase: adk (LLKF_2326).
4. ADP => ATP. Reaction R00331. No gene is listed for this step.

Reaction sequence 9 (genes listed for only part of it)
1. UMP <=> UDP. ATP + UMP <=> ADP + UDP (R00158, EC 2.7.4.22). Catalysed by uridylate kinase: pyrH (LLKF_2196).
2. UDP <=> UTP. Reaction R00156. No gene is listed for this step.
3. UTP => CTP. ATP + UTP + Ammonia <=> ADP + Orthophosphate + CTP (R00571, EC 6.3.4.2). Catalysed by CTP synthase: pyrG (LLKF_0493). Alternatively: ATP + UTP + L-Glutamine + H2O <=> ADP + Orthophosphate + CTP + L-Glutamate (R00573, EC 6.3.4.2). Catalysed by CTP synthase: pyrG.
4. CTP <=> CDP. Reaction R00570. No gene is listed for this step.

Further reactions
- L-Glutamate => L-Glutamyl-tRNA(Glu). tRNA(Glu) + L-Glutamate + ATP <=> L-Glutamyl-tRNA(Glu) + Diphosphate + AMP (R05578, EC 6.1.1.24). Catalysed by nondiscriminating glutamyl-tRNA synthetase: gltX (LLKF_2299).
- Protoporphyrin => Heme. Protoporphyrin + Fe2+ <=> Heme + 2 H+ (R00310, EC 4.98.1.1). Catalysed by protoporphyrin/coproporphyrin ferrochelatase: hemH (LLKF_1691).
- Adenylyl-[sulfur-carrier protein] => Thiocarboxy-[sulfur-carrier protein]. [Enzyme]-S-sulfanylcysteine + Adenylyl-[sulfur-carrier protein] + Reduced acceptor <=> AMP + Thiocarboxy-[sulfur-carrier protein] + [Enzyme]-cysteine + Acceptor (R07461, EC 2.8.1.4). Catalysed by tRNA uracil 4-sulfurtransferase: thiI (LLKF_0430).
- 4-Amino-2-methyl-5-(phosphooxymethyl)pyrimidine => 4-Amino-5-hydroxymethyl-2-methylpyrimidine diphosphate. ATP + 4-Amino-2-methyl-5-(phosphooxymethyl)pyrimidine <=> ADP + 4-Amino-5-hydroxymethyl-2-methylpyrimidine diphosphate (R04509, EC 2.7.4.7). Catalysed by hydroxymethylpyrimidine/phosphomethylpyrimidine kinase: thiD (LLKF_1329).
- 4-Amino-5-hydroxymethyl-2-methylpyrimidine diphosphate + 2-(2-Carboxy-4-methylthiazol-5-yl)ethyl phosphate => Thiamin monophosphate. 4-Amino-5-hydroxymethyl-2-methylpyrimidine diphosphate + 2-(2-Carboxy-4-methylthiazol-5-yl)ethyl phosphate <=> Thiamin monophosphate + Diphosphate + CO2 (R10712, EC 2.5.1.3). Catalysed by thiamine-phosphate pyrophosphorylase: thiE (LLKF_1328).
- 2-Methoxy-6-all-trans-polyprenyl-1,4-benzoquinol => 5-Methoxy-2-methyl-3-(all-trans-polyprenyl)benzene-1,4-diol. S-Adenosyl-L-methionine + 2-Methoxy-6-all-trans-polyprenyl-1,4-benzoquinol <=> S-Adenosyl-L-homocysteine + 5-Methoxy-2-methyl-3-(all-trans-polyprenyl)benzene-1,4-diol (R09737, EC 2.1.1.201). Catalysed by demethylmenaquinone methyltransferase / 2-methoxy-6-polyprenyl-1,4-benzoquinol methylase: ubiE.
- N1-(5-Phospho-alpha-D-ribosyl)-5,6-dimethylbenzimidazole => alpha-Ribazole. N1-(5-Phospho-alpha-D-ribosyl)-5,6-dimethylbenzimidazole + H2O <=> alpha-Ribazole + Orthophosphate (R04594, EC 3.1.3.73). Catalysed by alpha-ribazole phosphatase: cobC (LLKF_2013).
- Coproporphyrin III => Fe-coproporphyrin III. Fe-coproporphyrin III + 2 H+ <=> Coproporphyrin III + Fe2+ (R11329, EC 4.99.1.9). Catalysed by protoporphyrin/coproporphyrin ferrochelatase: hemH.
- Nicotinate D-ribonucleotide => Deamino-NAD+. ATP + Nicotinate D-ribonucleotide <=> Diphosphate + Deamino-NAD+ (R03005, EC 2.7.7.18). Catalysed by nicotinate-nucleotide adenylyltransferase: nadD (LLKF_0219), nadD (LLKF_1126).
- Deamino-NAD+ => NAD+. ATP + Deamino-NAD+ + Ammonia <=> AMP + Diphosphate + NAD+ (R00189, EC 6.3.1.5). Catalysed by NAD+ synthase: nadE (LLKF_1129).
- D-Fructose 6-phosphate => D-Mannose 6-phosphate. D-Mannose 6-phosphate <=> D-Fructose 6-phosphate (R00772, EC 5.3.1.8). Catalysed by mannose-6-phosphate isomerase: manA (LLKF_0789).
- D-Glucose 1-phosphate => UDP-glucose. UTP + D-Glucose 1-phosphate <=> Diphosphate + UDP-glucose (R00289, EC 2.7.7.9). Catalysed by UTP--glucose-1-phosphate uridylyltransferase: hasC (LLKF_1430).
- 2-Oxo-3-hydroxy-4-phosphobutanoate <=> O-Phospho-4-hydroxy-L-threonine. O-Phospho-4-hydroxy-L-threonine + 2-Oxoglutarate <=> 2-Oxo-3-hydroxy-4-phosphobutanoate + L-Glutamate (R05085, EC 2.6.1.52). Catalysed by phosphoserine aminotransferase: serC (LLKF_0581).
- 2-Dehydropantoate => (R)-Pantoate. (R)-Pantoate + NADP+ <=> 2-Dehydropantoate + NADPH + H+ (R02472, EC 1.1.1.169). Catalysed by 2-dehydropantoate 2-reductase: panE (LLKF_1412).
- Thiamine => Thiamin diphosphate. ATP + Thiamine <=> AMP + Thiamin diphosphate (R00619, EC 2.7.6.2). Catalysed by thiamine pyrophosphokinase: tpk (LLKF_2017).
- L-Valine <=> 3-Methyl-2-oxobutanoic acid. L-Valine + 2-Oxoglutarate <=> 3-Methyl-2-oxobutanoic acid + L-Glutamate (R01214, EC 2.6.1.42). Catalysed by branched-chain amino acid aminotransferase: bcaT (LLKF_1354).
- Chorismate => 4-Amino-4-deoxychorismate. Chorismate + L-Glutamine <=> 4-Amino-4-deoxychorismate + L-Glutamate (R01716, EC 2.6.1.85). Catalysed by para-aminobenzoate synthetase component II: pabA (LLKF_1395); para-aminobenzoate synthetase / 4-amino-4-deoxychorismate lyase: pabBC (LLKF_1394).
- 4-Amino-4-deoxychorismate => 4-Aminobenzoate. 4-Amino-4-deoxychorismate <=> 4-Aminobenzoate + Pyruvate (R05553, EC 4.1.3.38). Catalysed by para-aminobenzoate synthetase / 4-amino-4-deoxychorismate lyase: pabBC.
- Phylloquinone => Phylloquinol. Phylloquinone + NADH + H+ <=> Phylloquinol + NAD+ (R03816, EC 1.6.5.2). Catalysed by NAD(P)H dehydrogenase (quinone): yweD (LLKF_2416).
- GTP => 7,8-Dihydroneopterin 3'-triphosphate. GTP + H2O <=> 7,8-Dihydroneopterin 3'-triphosphate + Formate (R00424, EC 3.5.4.16). Catalysed by GTP cyclohydrolase IA: folKE.
- 4-Methyl-5-(2-phosphooxyethyl)thiazole + 4-Amino-5-hydroxymethyl-2-methylpyrimidine diphosphate => Thiamin monophosphate. 4-Amino-5-hydroxymethyl-2-methylpyrimidine diphosphate + 4-Methyl-5-(2-phosphooxyethyl)thiazole <=> Diphosphate + Thiamin monophosphate (R03223, EC 2.5.1.3). Catalysed by thiamine-phosphate pyrophosphorylase: thiE.
- Menaquinone => Menaquinol. Menaquinone + H+ + NADH <=> Menaquinol + NAD+ (R02964, EC 1.6.5.2). Catalysed by NAD(P)H dehydrogenase (quinone): yweD.
- NAD+ => NADP+. ATP + NAD+ <=> ADP + NADP+ (R00104, EC 2.7.1.23). Catalysed by NAD+ kinase: ppnK (LLKF_0418).
- Dihydrofolate <=> Folate. Dihydrofolate + NAD+ <=> Folate + NADH + H+ (R02235, EC 1.5.1.3). Catalysed by dihydrofolate reductase: dfrA.
- Folate => Tetrahydrofolate. Tetrahydrofolate + 2 NAD+ <=> Folate + 2 NADH + 2 H+ (R00937, EC 1.5.1.3). Catalysed by dihydrofolate reductase: dfrA.
- Tetrahydrofolate <=> THF-L-glutamate. ATP + Tetrahydrofolate + L-Glutamate <=> ADP + Orthophosphate + THF-L-glutamate (R00942, EC 6.3.2.17). Catalysed by dihydrofolate synthase / folylpolyglutamate synthase: folC.
- Folate => Tetrahydrofolate. Tetrahydrofolate + 2 NADP+ <=> Folate + 2 NADPH + 2 H+ (R00940, EC 1.5.1.3). Catalysed by dihydrofolate reductase: dfrA.
- Dihydrofolate <=> Folate. Dihydrofolate + NADP+ <=> Folate + NADPH + H+ (R02236, EC 1.5.1.3). Catalysed by dihydrofolate reductase: dfrA.
- Thiamine => 5-(2-Hydroxyethyl)-4-methylthiazole + 4-Amino-5-hydroxymethyl-2-methylpyrimidine. Thiamine + H2O <=> 4-Amino-5-hydroxymethyl-2-methylpyrimidine + 5-(2-Hydroxyethyl)-4-methylthiazole + H+ (R02133, EC 3.5.99.2). Catalysed by thiaminase (transcriptional activator TenA): tenA (LLKF_1951).
- 4-Amino-5-hydroxymethyl-2-methylpyrimidine => 4-Amino-2-methyl-5-(phosphooxymethyl)pyrimidine. ATP + 4-Amino-5-hydroxymethyl-2-methylpyrimidine <=> ADP + 4-Amino-2-methyl-5-(phosphooxymethyl)pyrimidine (R03471, EC 2.7.1.49). Catalysed by hydroxymethylpyrimidine/phosphomethylpyrimidine kinase: thiD.
- 5-(2-Hydroxyethyl)-4-methylthiazole => 4-Methyl-5-(2-phosphooxyethyl)thiazole. ATP + 5-(2-Hydroxyethyl)-4-methylthiazole <=> ADP + 4-Methyl-5-(2-phosphooxyethyl)thiazole (R04448, EC 2.7.1.50). Catalysed by hydroxyethylthiazole kinase: thiM (LLKF_1330).
- Enzyme N6-(dihydrolipoyl)lysine <=> Enzyme N6-(lipoyl)lysine. Enzyme N6-(dihydrolipoyl)lysine + NAD+ <=> Enzyme N6-(lipoyl)lysine + NADH + H+ (R07618, EC 1.8.1.4). Catalysed by dihydrolipoyl dehydrogenase: pdhD (LLKF_0035).
- Pyridoxal <=> Pyridoxal phosphate. ATP + Pyridoxal <=> ADP + Pyridoxal phosphate (R00174, EC 2.7.1.35). Catalysed by pyridoxine kinase: thiD (LLKF_0489).
- L-Methionine => S-Adenosyl-L-methionine. Orthophosphate + Diphosphate + S-Adenosyl-L-methionine <=> ATP + L-Methionine + H2O (R00177, EC 2.5.1.6). Catalysed by S-adenosylmethionine synthetase: metK (LLKF_2095).
- Nicotinate => Nicotinate D-ribonucleotide. Nicotinate D-ribonucleotide + Diphosphate + ADP + Orthophosphate <=> Nicotinate + 5-Phospho-alpha-D-ribose 1-diphosphate + ATP + H2O + H+ (R01724, EC 6.3.4.21). Catalysed by nicotinate phosphoribosyltransferase: nadC (LLKF_1127).
- Pyridoxine <=> Pyridoxine phosphate. ATP + Pyridoxine <=> ADP + Pyridoxine phosphate (R01909, EC 2.7.1.35). Catalysed by pyridoxine kinase: thiD.
- L-Cysteine => [Enzyme]-S-sulfanylcysteine. [Enzyme]-cysteine + L-Cysteine <=> [Enzyme]-S-sulfanylcysteine + L-Alanine (R07460, EC 2.8.1.7). Catalysed by cysteine desulfurase: nifZ (LLKF_0515), nifS (LLKF_2052).
- Octanoic acid => [Lipoyl-carrier protein E2]-N6-octanoyl-L-lysine. ATP + Octanoic acid + Lipoyl-carrier protein E2 <=> [Lipoyl-carrier protein E2]-N6-octanoyl-L-lysine + AMP + Diphosphate (R12429, EC 6.3.1.20). Catalysed by lipoate---protein ligase: lplL (LLKF_0039).
- 7,8-Dihydrobiopterin => Tetrahydrobiopterin. Tetrahydrobiopterin + NADP+ <=> 7,8-Dihydrobiopterin + NADPH + H+ (R11765, EC 1.5.1.3). Catalysed by dihydrofolate reductase: dfrA.
- THF-polyglutamate <=> THF-polyglutamate. ATP + THF-polyglutamate(n) + L-Glutamate <=> ADP + Orthophosphate + THF-polyglutamate(n+1) (R04241, EC 6.3.2.17). Catalysed by dihydrofolate synthase / folylpolyglutamate synthase: folC.

Name of this pathway: Biosynthesis of cofactors - Lactococcus lactis subsp. lactis KF147
KEGG pathway llk01240
Class: Pathway map

Modules complete in this genome
- Riboflavin biosynthesis, plants and bacteria, GTP => riboflavin/FMN/FAD (M00125)
- Tetrahydrofolate biosynthesis, GTP => THF (M00126)
- C1-unit interconversion, prokaryotes (M00140)
- Menaquinone biosynthesis, chorismate (+ polyprenyl-PP) => menaquinol (M00116)
- Coenzyme A biosynthesis, pantothenate => CoA (M00120)
